monolignol glucosides biosynthesis in an organism or community that the file does not name
Subsystem of Zea_mays_SEED_model (pascalschlaepferprivate/fba_model_tests), a genome-scale metabolic model of an organism or community that the file does not name. It holds 3 reactions.
The model file names no subsystems; reactions are grouped by the subsystem or pathway that their identifiers have in BiGG, VMH, KEGG or MetaCyc, so a group may be only a fragment of its pathway.

- UDP-glucose + Ferulaldehyde <-> UDP + 2-methoxy-4-[(1E)-3-oxoprop-1-en-1-yl]phenyl beta-D-glucopyranoside in the cytosol_0. RXN-91 (EC 2.4.1.-), encoded by unknown gene.
- UDP-glucose + Sinapaldehyde <-> UDP + (E)-sinapaldehyde glucopyranoside in the cytosol_0. RXN-92 (EC 2.4.1.-), encoded by unknown gene.
- UDP-glucose + Dihydroconiferyl alcohol <-> UDP + dihydroconiferyl alcohol glucoside in the cytosol_0. RXN-95 (EC 2.4.1.-), encoded by unknown gene.